# Biosynthesis of nucleotide sugars - Neisseria flavescens
KEGG pathway nfv01250
Organism: Neisseria flavescens (Prokaryotes > Bacteria > Betaproteobacteria > Neisseria)
Derived from the reference map by orthology, which does not show that the pathway is active here.
Class: Pathway map

[UDP-MurNAc biosynthesis, Fru-6P => UDP-MurNAc (module M00995, complete in this genome)]
1. D-Fructose 6-phosphate => D-Glucosamine 6-phosphate. L-Glutamine + D-Fructose 6-phosphate <=> L-Glutamate + D-Glucosamine 6-phosphate (R00768, EC 2.6.1.16). Catalysed by glutamine---fructose-6-phosphate transaminase (isomerizing): glmS (FAH67_09665).
2. D-Glucosamine 6-phosphate => alpha-D-Glucosamine 1-phosphate. alpha-D-Glucosamine 1-phosphate <=> D-Glucosamine 6-phosphate (R02060, EC 5.4.2.10). Catalysed by phosphoglucosamine mutase: glmM (FAH67_06545).
3. alpha-D-Glucosamine 1-phosphate => N-Acetyl-alpha-D-glucosamine 1-phosphate. Acetyl-CoA + alpha-D-Glucosamine 1-phosphate <=> CoA + N-Acetyl-alpha-D-glucosamine 1-phosphate (R05332, EC 2.3.1.157). Catalysed by bifunctional UDP-N-acetylglucosamine pyrophosphorylase / glucosamine-1-phosphate N-acetyltransferase: glmU (FAH67_09660).
4. N-Acetyl-alpha-D-glucosamine 1-phosphate => UDP-N-acetyl-alpha-D-glucosamine. UTP + N-Acetyl-alpha-D-glucosamine 1-phosphate <=> Diphosphate + UDP-N-acetyl-alpha-D-glucosamine (R00416, EC 2.7.7.23). Catalysed by bifunctional UDP-N-acetylglucosamine pyrophosphorylase / glucosamine-1-phosphate N-acetyltransferase: glmU.
5. UDP-N-acetyl-alpha-D-glucosamine => UDP-N-acetyl-3-(1-carboxyvinyl)-D-glucosamine. Phosphoenolpyruvate + UDP-N-acetyl-alpha-D-glucosamine <=> UDP-N-acetyl-3-(1-carboxyvinyl)-D-glucosamine + Orthophosphate (R00660, EC 2.5.1.7). Catalysed by UDP-N-acetylglucosamine 1-carboxyvinyltransferase: murA (FAH67_09355).
6. UDP-N-acetyl-3-(1-carboxyvinyl)-D-glucosamine => UDP-N-acetylmuramate. UDP-N-acetylmuramate + NAD+ <=> UDP-N-acetyl-3-(1-carboxyvinyl)-D-glucosamine + NADH + H+ (R03191, EC 1.3.1.98). Catalysed by UDP-N-acetylmuramate dehydrogenase: murB (FAH67_03070). Alternatively: UDP-N-acetylmuramate + NADP+ <=> UDP-N-acetyl-3-(1-carboxyvinyl)-D-glucosamine + NADPH + H+ (R03192, EC 1.3.1.98). Catalysed by UDP-N-acetylmuramate dehydrogenase: murB.

[ADP-LDmanHep biosynthesis, sedoheptulose-7P => ADP-LDmanHep (module M00064, complete in this genome)]
1. Sedoheptulose 7-phosphate <=> D-glycero-beta-D-manno-Heptose 7-phosphate (R05645, EC 5.3.1.28). Catalysed by D-sedoheptulose 7-phosphate isomerase: FAH67_10405.
2. D-glycero-beta-D-manno-Heptose 7-phosphate => D-glycero-beta-D-manno-Heptose 1,7-bisphosphate. ATP + D-glycero-beta-D-manno-Heptose 7-phosphate <=> ADP + D-glycero-beta-D-manno-Heptose 1,7-bisphosphate (R05646, EC 2.7.1.167). Catalysed by D-glycero-beta-D-manno-heptose-7-phosphate kinase: rfaE1 (FAH67_02430).
3. D-glycero-beta-D-manno-Heptose 1,7-bisphosphate => D-glycero-beta-D-manno-Heptose 1-phosphate. D-glycero-beta-D-manno-Heptose 1,7-bisphosphate + H2O <=> D-glycero-beta-D-manno-Heptose 1-phosphate + Orthophosphate (R05647, EC 3.1.3.82). Catalysed by D-glycero-D-manno-heptose 1,7-bisphosphate phosphatase: gmhB (FAH67_10690).
4. D-glycero-beta-D-manno-Heptose 1-phosphate => ADP-D-glycero-beta-D-manno-heptose. ATP + D-glycero-beta-D-manno-Heptose 1-phosphate <=> Diphosphate + ADP-D-glycero-beta-D-manno-heptose (R05644, EC 2.7.7.70). Catalysed by D-glycero-beta-D-manno-heptose 1-phosphate adenylyltransferase: FAH67_10730.
5. ADP-D-glycero-beta-D-manno-heptose <=> ADP-L-glycero-beta-D-manno-heptose (R05176, EC 5.1.3.20). Catalysed by ADP-L-glycero-D-manno-heptose 6-epimerase: rfaD (FAH67_02435).

[CMP-KDO biosynthesis, ribulose-5P => CMP-KDO (module M00063, complete in this genome)]
1. D-Ribulose 5-phosphate => D-Arabinose 5-phosphate. D-Arabinose 5-phosphate <=> D-Ribulose 5-phosphate (R01530, EC 5.3.1.13). Catalysed by arabinose-5-phosphate isomerase: FAH67_07785.
2. D-Arabinose 5-phosphate => 3-Deoxy-D-manno-octulosonate 8-phosphate. 3-Deoxy-D-manno-octulosonate 8-phosphate + Orthophosphate <=> Phosphoenolpyruvate + D-Arabinose 5-phosphate + H2O (R03254, EC 2.5.1.55). Catalysed by 2-dehydro-3-deoxyphosphooctonate aldolase (KDO 8-P synthase): kdsA (FAH67_04905).
3. 3-Deoxy-D-manno-octulosonate 8-phosphate => 3-Deoxy-D-manno-octulosonate. 3-Deoxy-D-manno-octulosonate 8-phosphate + H2O <=> 3-Deoxy-D-manno-octulosonate + Orthophosphate (R03350, EC 3.1.3.45). Catalysed by 3-deoxy-D-manno-octulosonate 8-phosphate phosphatase (KDO 8-P phosphatase): FAH67_07780.
4. 3-Deoxy-D-manno-octulosonate => CMP-3-deoxy-D-manno-octulosonate. CTP + 3-Deoxy-D-manno-octulosonate <=> Diphosphate + CMP-3-deoxy-D-manno-octulosonate (R03351, EC 2.7.7.38). Catalysed by 3-deoxy-manno-octulosonate cytidylyltransferase (CMP-KDO synthetase): kdsB (FAH67_02405).

[dTDP-L-Rha biosynthesis, Glc-1P => dTDP-L-Rha (module M00793, complete in this genome)]
1. D-Glucose 1-phosphate => dTDP-glucose. dTTP + D-Glucose 1-phosphate <=> Diphosphate + dTDP-glucose (R02328, EC 2.7.7.24). Catalysed by glucose-1-phosphate thymidylyltransferase: rfbA (FAH67_08985).
2. dTDP-glucose => dTDP-4-oxo-6-deoxy-D-glucose. dTDP-glucose <=> dTDP-4-oxo-6-deoxy-D-glucose + H2O (R06513, EC 4.2.1.46). Catalysed by dTDP-glucose 4,6-dehydratase: rfbB (FAH67_08990).
3. dTDP-4-oxo-6-deoxy-D-glucose <=> dTDP-4-dehydro-beta-L-rhamnose (R06514, EC 5.1.3.13). Catalysed by dTDP-4-dehydrorhamnose 3,5-epimerase: rfbC (FAH67_08980).
4. dTDP-4-dehydro-beta-L-rhamnose => dTDP-L-rhamnose. dTDP-L-rhamnose + NADP+ <=> dTDP-4-dehydro-beta-L-rhamnose + NADPH + H+ (R02777, EC 1.1.1.133). Catalysed by dTDP-4-dehydrorhamnose reductase: rfbD (FAH67_04660).

[UDP-MurNAc biosynthesis, anhMurNAc => UDP-MurNAc (module M00996, complete in this genome)]
1. 1,6-Anhydro-N-acetyl-beta-muramate => N-Acetylmuramic acid 6-phosphate. ATP + 1,6-Anhydro-N-acetyl-beta-muramate + H2O <=> ADP + N-Acetylmuramic acid 6-phosphate (R12755, EC 2.7.1.170). Catalysed by anhydro-N-acetylmuramic acid kinase: FAH67_07140.
2. N-Acetylmuramic acid 6-phosphate => N-Acetylmuramate. N-Acetylmuramic acid 6-phosphate + H2O <=> N-Acetylmuramate + Orthophosphate (R11785, EC 3.1.3.105). Catalysed by N-acetyl-D-muramate 6-phosphate phosphatase: FAH67_06525.
3. N-Acetylmuramate => N-Acetylmuramic acid alpha-1-phosphate. N-Acetylmuramate + ATP <=> N-Acetylmuramic acid alpha-1-phosphate + ADP (R11024, EC 2.7.1.221). Catalysed by N-acetylmuramate 1-kinase: FAH67_10435.
4. N-Acetylmuramic acid alpha-1-phosphate => UDP-N-acetylmuramate. N-Acetylmuramic acid alpha-1-phosphate + UTP <=> UDP-N-acetylmuramate + Diphosphate (R11025, EC 2.7.7.99). Catalysed by N-acetyl-alpha-D-muramate 1-phosphate uridylyltransferase: FAH67_11130.

[UDP-Glc biosynthesis, Glc => UDP-Glc (module M00549, complete in this genome)]
1. alpha-D-Glucose => alpha-D-Glucose 6-phosphate. ATP + alpha-D-Glucose <=> ADP + alpha-D-Glucose 6-phosphate (R01786, EC 2.7.1.2). Catalysed by glucokinase: FAH67_01345.
2. alpha-D-Glucose 6-phosphate => D-Glucose 1-phosphate. D-Glucose 1-phosphate <=> alpha-D-Glucose 6-phosphate (R00959, EC 5.4.2.2). Catalysed by phosphomannomutase / phosphoglucomutase: FAH67_04980.
3. D-Glucose 1-phosphate => UDP-glucose. UTP + D-Glucose 1-phosphate <=> Diphosphate + UDP-glucose (R00289, EC 2.7.7.9). Catalysed by UTP--glucose-1-phosphate uridylyltransferase: galU (FAH67_05560).

[GDP-DDmanHep biosynthesis, sedoheptulose-7P => GDP-DDmanHep (module M01028, partly present)]
1. Sedoheptulose 7-phosphate <=> D-glycero-alpha-D-manno-Heptose 7-phosphate (R09769, EC 5.3.1.28). Catalysed by D-sedoheptulose 7-phosphate isomerase: FAH67_10405.
2. D-glycero-alpha-D-manno-Heptose 7-phosphate => D-glycero-alpha-D-manno-Heptose 1,7-bisphosphate. Reaction R09770. No gene is listed for this step.
3. D-glycero-alpha-D-manno-Heptose 1,7-bisphosphate => D-glycero-alpha-D-manno-Heptose 1-phosphate. D-glycero-alpha-D-manno-Heptose 1,7-bisphosphate + H2O <=> D-glycero-alpha-D-manno-Heptose 1-phosphate + Orthophosphate (R09771, EC 3.1.3.83). Catalysed by D-glycero-D-manno-heptose 1,7-bisphosphate phosphatase: gmhB.
4. D-glycero-alpha-D-manno-Heptose 1-phosphate => GDP-D-glycero-alpha-D-manno-heptose. Reaction R09772. No gene is listed for this step.

[Further reactions]
* UDP-N-acetyl-alpha-D-glucosamine => UDP-2-acetamido-4-dehydro-2,6-dideoxyglucose. UDP-N-acetyl-alpha-D-glucosamine <=> UDP-2-acetamido-4-dehydro-2,6-dideoxyglucose + H2O (R10266, EC 4.2.1.135). Catalysed by UDP-N-acetylglucosamine 4,6-dehydratase: FAH67_11190.
* CDP-4-dehydro-6-deoxy-D-glucose => CDP-4-dehydro-3,6-dideoxy-D-glucose. CDP-4-dehydro-3,6-dideoxy-D-glucose + NAD+ + H2O <=> CDP-4-dehydro-6-deoxy-D-glucose + NADH + H+ (R03391, EC 1.17.1.1). Catalysed by CDP-4-dehydro-6-deoxyglucose reductase, E3: FAH67_05465.
* CDP-4-dehydro-6-deoxy-D-glucose => CDP-4-dehydro-3,6-dideoxy-D-glucose. CDP-4-dehydro-3,6-dideoxy-D-glucose + NADP+ + H2O <=> CDP-4-dehydro-6-deoxy-D-glucose + NADPH + H+ (R03392, EC 1.17.1.1). Catalysed by CDP-4-dehydro-6-deoxyglucose reductase, E3: FAH67_05465.
* UDP-N-acetyl-alpha-D-glucosamine => UDP-N-acetyl-2-amino-2-deoxy-D-glucuronate. UDP-N-acetyl-alpha-D-glucosamine + 2 NAD+ + H2O <=> UDP-N-acetyl-2-amino-2-deoxy-D-glucuronate + 2 NADH + 2 H+ (R00421, EC 1.1.1.136). Catalysed by UDP-N-acetyl-D-glucosamine dehydrogenase: FAH67_11225.
* D-Mannose 6-phosphate <=> D-Mannose 1-phosphate (R01818, EC 5.4.2.8). Catalysed by phosphomannomutase / phosphoglucomutase: FAH67_04980.
* alpha-D-Glucose 6-phosphate <=> D-Fructose 6-phosphate (R13199, EC 5.3.1.9). Catalysed by glucose-6-phosphate isomerase: FAH67_01355, FAH67_07710.
* N-Acetyl-D-glucosamine => N-Acetyl-alpha-D-glucosamine 1-phosphate. N-Acetyl-D-glucosamine + ATP <=> N-Acetyl-alpha-D-glucosamine 1-phosphate + ADP (R08968, EC 2.7.1.162, 2.7.1.-). Catalysed by N-acetylmuramate 1-kinase: FAH67_10435.

[Modules complete in this genome]
* CMP-KDO biosynthesis, ribulose-5P => CMP-KDO (M00063)
* ADP-LDmanHep biosynthesis, sedoheptulose-7P => ADP-LDmanHep (M00064)
* UDP-Glc biosynthesis, Glc => UDP-Glc (M00549)
* dTDP-L-Rha biosynthesis, Glc-1P => dTDP-L-Rha (M00793)
* UDP-GlcNAc biosynthesis, prokaryotes, Fru-6P => UDP-GlcNAc (M00909)
* UDP-MurNAc biosynthesis, Fru-6P => UDP-MurNAc (M00995)
* UDP-MurNAc biosynthesis, anhMurNAc => UDP-MurNAc (M00996)
